One subsystem of SRR22360839_bin.14 (ParkinsonLab/Chicken_microbiome), a genome-scale metabolic model of an organism or community that the file does not name: 15 reactions and 3 genes.

1. Adenosine:phosphate alpha-D-ribosyltransferase, EC 2.4.2.1
   Phosphate + Adenosine ⇌ Adenine + Ribose 1-phosphate  (cytosol)
   Genes: k141_82965_117_806

2. Deoxyadenosine:orthophosphate ribosyltransferase, EC 2.4.2.1
   Phosphate + Deoxyadenosine ⇌ Adenine + deoxyribose-1-phosphate  (cytosol)
   Genes: k141_82965_117_806

3. Deoxyguanosine:orthophosphate ribosyltransferase, EC 2.4.2.1
   Phosphate + Deoxyguanosine ⇌ Guanine + deoxyribose-1-phosphate  (cytosol)
   Genes: k141_82965_117_806 or k141_83638_69_890

4. guanosine:phosphate alpha-D-ribosyltransferase, EC 2.4.2.1
   Phosphate + Guanosine ⇌ Guanine + Ribose 1-phosphate  (cytosol)
   Genes: k141_82965_117_806

5. inosine:phosphate alpha-D-ribosyltransferase, EC 2.4.2.1
   Phosphate + Inosine ⇌ Ribose 1-phosphate + HYXN  (cytosol)
   Genes: k141_82965_117_806

6. Deoxyinosine:orthophosphate ribosyltransferase, EC 2.4.2.1
   Phosphate + Deoxyinosine ⇌ deoxyribose-1-phosphate + HYXN  (cytosol)
   Genes: k141_82965_117_806 or k141_83638_69_890

7. deoxyuridine:orthophosphate 2-deoxy-D-ribosyltransferase, EC 2.4.2.1
   Phosphate + Deoxyuridine ⇌ Uracil + deoxyribose-1-phosphate  (cytosol)
   Genes: k141_82965_117_806 or k141_83638_69_890

8. purine-nucleoside:phosphate ribosyltransferase, EC 2.4.2.1
   Phosphate + Nebularine ⇌ Ribose 1-phosphate + Purine  (cytosol)
   Genes: k141_82965_117_806

9. 1,2-Ethanediol:NAD+ oxidoreductase, EC 1.1.1.77
   NAD + 1,2-Ethanediol ⇌ H+ + NADH + Glycolaldehyde  (cytosol)
   Genes: k141_13032_2514_1303

10. Propane-1,2-diol:NAD+ oxidoreductase, EC 1.1.1.77
   NAD + 1,2-Propanediol ⇌ H+ + NADH + L-Lactaldehyde  (cytosol)
   Genes: k141_13032_2514_1303

11. (S)-Propane-1,2-diol:NAD+ oxidoreductase, EC 1.1.1.77
   NAD + (2S)-propane-1,2-diol ⇌ H+ + NADH + L-Lactaldehyde  (cytosol)
   Genes: k141_13032_2514_1303

12. N-Ribosylnicotinamide:orthophosphate ribosyltransferase, EC 2.4.2.1
   Phosphate + N-Ribosylnicotinamide → H+ + Ribose 1-phosphate + Nicotinamide  (cytosol)
   Genes: k141_82965_117_806

13. Nicotinate D-ribonucleoside:orthophosphate ribosyltransferase, EC 2.4.2.1
   Phosphate + Nicotinate D-ribonucleoside → H+ + Ribose 1-phosphate + Niacin  (cytosol)
   Genes: k141_82965_117_806

14. Xanthosine:orthophosphate ribosyltransferase, EC 2.4.2.1
   Phosphate + Xanthosine → Ribose 1-phosphate + XAN  (cytosol)
   Genes: k141_82965_117_806

15. (R)-Propane-1,2-diol:NAD+ oxidoreductase, EC 1.1.1.77
   NAD + (R)-1,2-Propanediol ⇌ H+ + NADH + D-Lactaldehyde  (cytosol)
   Genes: k141_13032_2514_1303

Genes: k141_82965_117_806, k141_13032_2514_1303, k141_83638_69_890

Subsystem: PWY-8440